One subsystem of Path2Models BMID000000140367, a genome-scale metabolic model of Cellulomonas fimi (strain ATCC 484 / DSM 20113 / JCM 1341 / NBRC 15513 / NCIMB 8980 / NCTC 7547): 2 reactions and 4 genes.
The model assigns no subsystems; reactions are grouped by the KEGG pathway of their KEGG reaction, so a group may be only a fragment of its pathway. Arrows are two-way because the pipeline did not curate directions.

- 2-oxoglutarate + L-tyrosine zwitterion <-> 3-(4-hydroxyphenyl)pyruvate + L-glutamate in the intracellular. L-tyrosine:2-oxoglutarate aminotransferase (EC 2.6.1.1, 2.6.1.5, 2.6.1.57, 2.6.1.9), encoded by Celf_0250 or Celf_1632.
- prephenate + NAD(+) <-> NADH(2-) + CO(2) + 3-(4-hydroxyphenyl)pyruvate in the intracellular. Prephenate:NAD+ oxidoreductase(decarboxylating) (EC 1.3.1.12, 1.3.1.43, 1.3.1.52), encoded by Celf_1881 or MetaCyc_GJFK_1903_MONOMER.

Genes: Celf_0250, Celf_1632, Celf_1881, MetaCyc_GJFK_1903_MONOMER

Subsystem: Novobiocin biosynthesis